Path2Models BMID000000142170: Glyoxylate and dicarboxylate metabolism
Organism: Clostridium stercorarium subsp. stercorarium (strain ATCC 35414 / DSM 8532 / NCIMB 11754)
17 reactions and 16 genes.
The model assigns no subsystems; reactions are grouped by the KEGG pathway of their KEGG reaction, so a group may be only a fragment of its pathway. Arrows are two-way because the pipeline did not curate directions.

- H2O + cis-aconitate(3-) ⇌ isocitrate(3-) in the intracellular. isocitrate hydro-lyase (cis-aconitate-forming) (EC 4.2.1.3), encoded by Cst_c07680.
- H2O + cis-aconitate(3-) ⇌ citrate in the intracellular. citrate hydro-lyase (cis-aconitate-forming) (EC 4.2.1.3, 4.2.1.4), encoded by Cst_c07680.
- H2O + acetyl-CoA(4-) + oxaloacetate ⇌ H(+) + CoA + citrate in the intracellular. acetyl-CoA:oxaloacetate C-acetyltransferase (thioester-hydrolysing) (EC 2.3.3.1, 2.3.3.3, 4.1.3.7), encoded by Cst_c11420 or Cst_c23530.
- H(+) + L-glutamine zwitterion + ADP + phosphate ⇌ NH4(+) + ATP + L-glutamate in the intracellular. L-Glutamate:ammonia ligase (ADP-forming) (EC 6.3.1.2), encoded by Cst_c17780 or Cst_c17850 or Cst_c19160.
- glycine + (6S)-5,6,7,8-tetrahydrofolate + NAD(+) ⇌ NADH(2-) + CO(2) + NH4(+) + (6R)-5,10-methylenetetrahydrofolate in the intracellular. glycine synthase (EC 1.4.4.2, 1.8.1.4, 2.1.2.10), encoded by Cst_c09850 or Cst_c09840.
- (6R)-5,10-methylenetetrahydrofolate + H2O + glycine ⇌ L-serine + (6S)-5,6,7,8-tetrahydrofolate in the intracellular. 5,10-Methylenetetrahydrofolate:glycine hydroxymethyltransferase (EC 2.1.2.1), encoded by Cst_c07730 or Cst_c09840.
- L-serine + glyoxylate ⇌ glycine + 3-hydroxypyruvate in the intracellular. L-Serine:glyoxylate aminotransferase (EC 2.6.1.45), encoded by Cst_c07730.
- H(+) + NADH(2-) + 3-hydroxypyruvate ⇌ D-glycerate + NAD(+) in the intracellular. D-Glycerate:NAD+ 2-oxidoreductase (EC 1.1.1.26, 1.1.1.29, 1.1.1.79, 1.1.1.81), encoded by Cst_c03250.
- H(+) + 3-phospho-D-glycerate + ADP ⇌ D-glycerate + ATP in the intracellular. ATP:(R)-glycerate 3-phosphotransferase (EC 2.7.1.31), encoded by Cst_c02860.
- H(+) + 3-hydroxypyruvate + NADPH ⇌ D-glycerate + NADP(+) in the intracellular. D-Glycerate:NADP+ 2-oxidoreductase (EC 1.1.1.79, 1.1.1.81, 1.1.1.92), encoded by Cst_c03250.
- H(+) + NADPH + glyoxylate ⇌ glycolate + NADP(+) in the intracellular. glycolate:NADP+ oxidoreductase (EC 1.1.1.26, 1.1.1.79), encoded by Cst_c03250.
- H2O + 2-phosphonatoglycolate(3-) ⇌ glycolate + phosphate in the intracellular. 2-Phosphoglycolate phosphohydrolase (EC 3.1.3.18), encoded by Cst_c19060 or Cst_c20960.
- H(+) + NADH(2-) + glyoxylate ⇌ glycolate + NAD(+) in the intracellular. Glycolate:NAD+ oxidoreductase (EC 1.1.1.26, 1.1.1.29, 1.1.1.79), encoded by Cst_c03250.
- hydrogen peroxide + glyoxylate ⇌ glycolate + dioxygen in the intracellular. Glycolate:oxygen 2-oxidoreductase (EC 1.1.3.-, 1.1.3.15), encoded by Cst_c03250.
- AH2 + glyoxylate ⇌ glycolate + an oxidized electron acceptor in the intracellular. glycolate:acceptor 2-oxidoreductase (EC 1.1.99.14), encoded by Cst_c03250.
- H(+) + L-kynurenine zwitterion + formate ⇌ N-formyl-L-kynurenine zwitterion + H2O in the intracellular. N-Formyl-L-kynurenine amidohydrolase (EC 3.5.1.9), encoded by Cst_c09260 or Cst_c12330.
- pyruvate + glyoxylate ⇌ 4-hydroxy-2-oxoglutarate(2-) in the intracellular. 4-hydroxy-2-oxoglutarate glyoxylate-lyase (pyruvate-forming) (EC 4.1.1.3, 4.1.2.14, 4.1.3.16), encoded by Cst_c08180.